Fructose and mannose metabolism in Lactobacillus iners
Subsystem of Lactobacillus iners UPII 143-D (Tjmoutinho/Lactobacillus), a genome-scale metabolic model of Lactobacillus iners. It holds 5 reactions and 4 genes.
The model file names no subsystems; reactions are grouped by the subsystem or pathway that their identifiers have in BiGG, VMH, KEGG or MetaCyc, so a group may be only a fragment of its pathway.

- ATP + L-Fucose <=> ADP + H+ + L-Fucose 1-phosphate in the cytosol. ATP:6-deoxy-L-galactose 1-phosphotransferase (EC 2.7.1.52), encoded by 928327_._3_._peg_._879.
- ATP + D-Fructose <=> ADP + H+ + D-fructose-1-phosphate in the cytosol. ATP:D-fructose 1-phosphotransferase (EC 2.7.1.3), encoded by 928327_._3_._peg_._26.
- ATP + D-fructose-1-phosphate <=> ADP + H+ + D-fructose-1,6-bisphosphate in the cytosol. ATP:D-fructose-1-phosphate 6-phosphotransferase (EC 2.7.1.56), encoded by 928327_._3_._peg_._879.
- D-fructose-1-phosphate <=> Glycerone-phosphate + D-Glyceraldehyde in the cytosol. D-Fructose 1-phosphate D-glyceraldehyde-3-phosphate-lyase (EC 4.1.2.13), encoded by 928327_._3_._peg_._360.
- L-Rhamnulose 1-phosphate <=> Glycerone-phosphate + L-Lactaldehyde in the cytosol. L-Rhamnulose-1-phosphate lactaldehyde-lyase (EC 4.1.2.19), encoded by 928327_._3_._peg_._386.

Genes: 928327_._3_._peg_._879, 928327_._3_._peg_._26, 928327_._3_._peg_._360, 928327_._3_._peg_._386